Glycolysis / Gluconeogenesis in Selaginella moellendorffii
Subsystem of Selaginella_moellendorffii_SEED_model (dengxiao01/model_contorl), a genome-scale metabolic model of Selaginella moellendorffii. It holds 45 reactions and 85 genes.
The model file names no subsystems; reactions are grouped by the subsystem or pathway that their identifiers have in BiGG, VMH, KEGG or MetaCyc, so a group may be only a fragment of its pathway.

1. pyruvate thiamin diphosphate acetaldehydetransferase decarboxylating d0, EC 1.2.4.1, 2.2.1.6, 4.1.1.1
   Pyruvate + TPP + H+ => CO2 + 2-Hydroxyethyl-ThPP  (stroma_0)
   Genes: (96403 or 404036 or 227859 or 404383) or (153433 or 268056 or 111224 or 419340 or 230614)

2. pyruvate thiamin diphosphate acetaldehydetransferase decarboxylating m0, EC 1.2.4.1, 2.2.1.6, 4.1.1.1
   Pyruvate + TPP + H+ => CO2 + 2-Hydroxyethyl-ThPP  (mitochondria_0)
   Genes: (96403 or 404036 or 227859 or 404383) or (153433 or 268056 or 111224 or 419340 or 230614)

3. ATP pyruvate 2 O phosphotransferase d0, EC 2.7.1.40
   ATP + Pyruvate <=> ADP + Phosphoenolpyruvate + H+  (stroma_0)
   Genes: 231516 or 140876 or 139314 or 234345 or 171246 or 404685 or 116243

4. 2 phospho D glycerate hydro lyase phosphoenolpyruvate forming d0, EC 4.2.1.11
   2-Phospho-D-glycerate <=> H2O + Phosphoenolpyruvate  (stroma_0)
   Genes: 96269 or 165356 or 78644 or 167539

5. ATP oxaloacetate carboxy lyase transphosphorylatingphosphoenolpyruvate forming, EC 4.1.1.49
   ATP + Oxaloacetate => ADP + CO2 + Phosphoenolpyruvate  (cytosol_0)
   Genes: 142633

6. ATP pyruvate 2 O phosphotransferase, EC 2.7.1.40
   ATP + Pyruvate <=> ADP + Phosphoenolpyruvate + H+  (cytosol_0)
   Genes: 231516 or 140876 or 139314 or 234345 or 171246 or 404685 or 116243

7. 2 phospho D glycerate hydro lyase phosphoenolpyruvate forming, EC 4.2.1.11
   2-Phospho-D-glycerate <=> H2O + Phosphoenolpyruvate  (cytosol_0)
   Genes: 96269 or 165356 or 78644 or 167539

8. ATP oxaloacetate carboxy lyase transphosphorylatingphosphoenolpyruvate forming n0, EC 4.1.1.49
   ATP + Oxaloacetate => ADP + CO2 + Phosphoenolpyruvate  (nucleus_0)
   Genes: 142633

9. 2 phospho D glycerate hydro lyase phosphoenolpyruvate forming n0, EC 4.2.1.11
   2-Phospho-D-glycerate <=> H2O + Phosphoenolpyruvate  (nucleus_0)
   Genes: 96269 or 165356 or 78644 or 167539

10. (S)-Lactate:NAD+ oxidoreductase, EC 1.1.1.27
   NAD + L-Lactate <=> NADH + Pyruvate + H+  (cytosol_0)
   Genes: 405919 or 92401

11. Acetaldehyde:NAD+ oxidoreductase, EC 1.2.1.3, 1.2.1.5
   H2O + NAD + Acetaldehyde => NADH + Acetate + 2 H+  (stroma_0)
   Genes: 164276 or 168397 or 231526 or 227647 or 266598 or 164447

12. Acetate:CoA ligase (AMP-forming), EC 6.2.1.1
   ATP + CoA + Acetate => PPi + AMP + Acetyl-CoA + H+  (stroma_0)
   Genes: 441669 or 165668

13. Acetaldehyde:NAD+ oxidoreductase, EC 1.2.1.3, 1.2.1.5
   H2O + NAD + Acetaldehyde => NADH + Acetate + 2 H+  (mitochondria_0)
   Genes: 164276 or 168397 or 231526 or 227647 or 266598 or 164447

14. Ethanol:NAD+ oxidoreductase, EC 1.1.1.1, 1.1.1.71
   NAD + Ethanol <=> NADH + H+ + Acetaldehyde  (cytosol_0)
   Genes: 267688 or 145705 or 90436 or 149351 or 412432 or 90947 or 231648 or 230239 or 268735 or 236309 or 235915 or 444096

15. Acetaldehyde:NAD+ oxidoreductase, EC 1.2.1.3, 1.2.1.5
   H2O + NAD + Acetaldehyde => NADH + Acetate + 2 H+  (cytosol_0)
   Genes: 164276 or 168397 or 231526 or 227647 or 266598 or 164447

16. D glyceraldehyde 3 phosphate aldose ketose isomerase m0, EC 5.3.1.1
   Glyceraldehyde3-phosphate <=> Glycerone-phosphate  (mitochondria_0)
   Genes: 157971 or 73442

17. D-Glyceraldehyde-3-phosphate:NAD+ oxidoreductase(phosphorylating), EC 1.2.1.12, 1.2.1.59
   NAD + Phosphate + Glyceraldehyde3-phosphate <=> NADH + H+ + 1,3-Bisphospho-D-glycerate  (mitochondria_0)
   Genes: 439282 or 271457 or 270825 or 234134 or 169833

18. D-Glyceraldehyde-3-phosphate:NAD+ oxidoreductase(phosphorylating), EC 1.2.1.12, 1.2.1.59
   NAD + Phosphate + Glyceraldehyde3-phosphate <=> NADH + H+ + 1,3-Bisphospho-D-glycerate  (nucleus_0)
   Genes: 439282 or 271457 or 270825 or 234134 or 169833

19. 2-Phospho-D-glycerate 2,3-phosphomutase, EC 5.4.2.1, 5.4.2.11, 5.4.2.12
   2-Phospho-D-glycerate <=> 3-Phosphoglycerate  (cytosol_0)
   Genes: (98756 or 268500) or (98756 or 268500)

20. ATP:3-phospho-D-glycerate 1-phosphotransferase, EC 2.7.2.3
   ATP + 3-Phosphoglycerate <=> ADP + 1,3-Bisphospho-D-glycerate  (cytosol_0)
   Genes: 96742 or 267533

21. D-Glyceraldehyde-3-phosphate:NAD+ oxidoreductase(phosphorylating), EC 1.2.1.12, 1.2.1.59
   NAD + Phosphate + Glyceraldehyde3-phosphate <=> NADH + H+ + 1,3-Bisphospho-D-glycerate  (cytosol_0)
   Genes: 439282 or 271457 or 270825 or 234134 or 169833

22. 2-Phospho-D-glycerate 2,3-phosphomutase, EC 5.4.2.1, 5.4.2.11, 5.4.2.12
   2-Phospho-D-glycerate <=> 3-Phosphoglycerate  (stroma_0)
   Genes: 89377

23. ATP:3-phospho-D-glycerate 1-phosphotransferase, EC 2.7.2.3
   ATP + 3-Phosphoglycerate <=> ADP + 1,3-Bisphospho-D-glycerate  (stroma_0)
   Genes: 96742 or 267533

24. D-Glyceraldehyde-3-phosphate:NAD+ oxidoreductase(phosphorylating), EC 1.2.1.12, 1.2.1.59
   NAD + Phosphate + Glyceraldehyde3-phosphate <=> NADH + H+ + 1,3-Bisphospho-D-glycerate  (stroma_0)
   Genes: 439282 or 271457 or 270825 or 234134 or 169833

25. D-Glyceraldehyde-3-phosphate:NADP+ oxidoreductase(phosphorylating), EC 1.2.1.13, 1.2.1.59
   NADP + Phosphate + Glyceraldehyde3-phosphate <=> NADPH + H+ + 1,3-Bisphospho-D-glycerate  (stroma_0)
   Genes: (271457 or 270825) or 105078

26. ATP beta D glucose 6 phosphotransferase m0, EC 2.7.1.1, 2.7.1.2
   ATP + beta-D-Glucose => ADP + H+ + beta-D-Glucose 6-phosphate  (mitochondria_0)
   Genes: 441916 or 117919 or 231902 or 150326

27. beta-D-Glucose 6-phosphate ketol-isomerase, EC 5.3.1.9
   beta-D-Glucose 6-phosphate <=> D-fructose-6-phosphate  (stroma_0)
   Genes: 89539 or 147101 or 409075

28. ATP:alpha-D-glucose 6-phosphotransferase, EC 2.7.1.1, 2.7.1.2
   ATP + ALPHA-D-GLUCOSE => ADP + H+ + 6-O-phosphonato-alpha-D-glucopyranose  (mitochondria_0)
   Genes: 441916 or 117919 or 231902 or 150326

29. phosphoglucose mutase, EC 5.4.2.2
   Glucose-1-phosphate <=> 6-O-phosphonato-alpha-D-glucopyranose  (cytosol_0)
   Genes: 269569 or 81154

30. alpha-D-Glucose 6-phosphate phosphohydrolase, EC 3.1.3.9
   H2O + 6-O-phosphonato-alpha-D-glucopyranose <=> Phosphate + ALPHA-D-GLUCOSE  (cytosol_0)
   Genes: 130490 or 89062

31. alpha D Glucose 6 phosphate ketol isomerase, EC 5.3.1.9
   6-O-phosphonato-alpha-D-glucopyranose <=> 6-O-phosphonato-beta-D-fructofuranose  (cytosol_0)
   Genes: 89539 or 147101 or 409075

32. ATP D fructose 6 phosphate 1 phosphotransferase, EC 2.7.1.11
   ATP + 6-O-phosphonato-beta-D-fructofuranose => ADP + H+ + 1,6-di-O-phosphonato-beta-D-fructofuranose  (cytosol_0)
   Genes: 150344 or 187341 or 438337 or 146031

33. beta D fructose 1 6 bisphosphate D glyceraldehyde 3 phosphate lyase glycerone phosphate forming, EC 4.1.2.13
   1,6-di-O-phosphonato-beta-D-fructofuranose <=> Glycerone-phosphate + Glyceraldehyde3-phosphate  (cytosol_0)
   Genes: 270698 or 267384 or 231316

34. D glyceraldehyde 3 phosphate aldose ketose isomerase, EC 5.3.1.1
   Glyceraldehyde3-phosphate <=> Glycerone-phosphate  (cytosol_0)
   Genes: 157971 or 73442

35. D-glyceraldehyde 3-phosphate:NADP+ oxidoreductase, EC 1.2.1.9
   H2O + NADP + Glyceraldehyde3-phosphate => NADPH + 2 H+ + 3-Phosphoglycerate  (cytosol_0)
   Genes: 75347 or 77620 or 270375 or 232458 or 79174 or 80113

36. beta D Fructose 1 6 bisphosphate 1 phosphohydrolase, EC 3.1.3.11
   H2O + 1,6-di-O-phosphonato-beta-D-fructofuranose <=> Phosphate + 6-O-phosphonato-beta-D-fructofuranose  (cytosol_0)
   Genes: 102526 or 233607 or 232133 or 76003 or 174833

37. glucose-6-phosphate isomerase, putative, EC 5.1.3.15
   6-O-phosphonato-alpha-D-glucopyranose <=> beta-D-Glucose 6-phosphate  (cytosol_0)
   Genes: unknown gene

38. beta-D-Glucose 6-phosphate ketol-isomerase, EC 5.3.1.9
   beta-D-Glucose 6-phosphate <=> D-fructose-6-phosphate  (cytosol_0)
   Genes: 89539 or 147101 or 409075

39. phosphoglucose mutase d0, EC 5.4.2.2
   Glucose-1-phosphate <=> 6-O-phosphonato-alpha-D-glucopyranose  (stroma_0)
   Genes: 269569 or 81154

40. alpha-D-Glucose 6-phosphate phosphohydrolase, EC 3.1.3.9
   H2O + 6-O-phosphonato-alpha-D-glucopyranose <=> Phosphate + ALPHA-D-GLUCOSE  (stroma_0)
   Genes: 130490 or 89062

41. alpha D Glucose 6 phosphate ketol isomerase d0, EC 5.3.1.9
   6-O-phosphonato-alpha-D-glucopyranose <=> 6-O-phosphonato-beta-D-fructofuranose  (stroma_0)
   Genes: 89539 or 147101 or 409075

42. ATP D fructose 6 phosphate 1 phosphotransferase d0, EC 2.7.1.11
   ATP + 6-O-phosphonato-beta-D-fructofuranose => ADP + H+ + 1,6-di-O-phosphonato-beta-D-fructofuranose  (stroma_0)
   Genes: 150344 or 187341 or 438337 or 146031

43. beta D fructose 1 6 bisphosphate D glyceraldehyde 3 phosphate lyase glycerone phosphate forming d0, EC 4.1.2.13
   1,6-di-O-phosphonato-beta-D-fructofuranose <=> Glycerone-phosphate + Glyceraldehyde3-phosphate  (stroma_0)
   Genes: 270698 or 267384 or 231316

44. D glyceraldehyde 3 phosphate aldose ketose isomerase d0, EC 5.3.1.1
   Glyceraldehyde3-phosphate <=> Glycerone-phosphate  (stroma_0)
   Genes: 157971 or 73442

45. beta D Fructose 1 6 bisphosphate 1 phosphohydrolase d0, EC 3.1.3.11
   H2O + 1,6-di-O-phosphonato-beta-D-fructofuranose <=> Phosphate + 6-O-phosphonato-beta-D-fructofuranose  (stroma_0)
   Genes: 102526 or 233607 or 232133 or 76003 or 174833